One subsystem of KBase model GCF_000972865.1, a genome-scale metabolic model of Pseudoxanthomonas suwonensis: 28 reactions and 29 genes.
The model file names no subsystems; reactions are grouped by the subsystem or pathway that their identifiers have in BiGG, VMH, KEGG or MetaCyc, so a group may be only a fragment of its pathway.

- H+ [extracellular space] + Fumarate [extracellular space] <=> H+ [cytosol] + Fumarate [cytosol]. Transport of dicarboxylates, extracellular (EC 2.A.56.-.-), encoded by WQ53_RS07905.
- Succinate [extracellular space] + H+ [extracellular space] <=> Succinate [cytosol] + H+ [cytosol]. Transport of succinate, extracellular (EC 2.A.56.-.-), encoded by WQ53_RS07905.
- H2O [cytosol] + ATP [cytosol] + Pb [cytosol] => ADP [cytosol] + Phosphate [cytosol] + H+ [cytosol] + Pb [extracellular space]. Lead (Pb+2) ABC transporter, encoded by WQ53_RS10330 and WQ53_RS11640.
- PPi [cytosol] + H+ [cytosol] => PPi [extracellular space] + H+ [extracellular space]. phosphate ABC transporter permease protein, encoded by WQ53_RS13930.
- Phosphoenolpyruvate [cytosol] + Salicin [extracellular space] <=> Pyruvate [cytosol] + Salicin-6P [cytosol]. salicin transport via PEP:Pyr PTS, encoded by WQ53_RS13350.
- (R)-3-Hydroxybutanoate [extracellular space] <=> (R)-3-Hydroxybutanoate [cytosol]. transport of (r)-3-hydroxybutanoate [extraorganism-cytosol](passive), encoded by WQ53_RS01695 and WQ53_RS01135.
- NH3 [extracellular space] <=> NH3 [cytosol]. Ammonia transport via diffusion, encoded by WQ53_RS07380.
- 0.5 O2 [cytosol] + 2.5 H+ [cytosol] + Ubiquinol-8 [cytosol] => H2O [cytosol] + 2.5 H+ [extracellular space] + Ubiquinone-8 [cytosol]. cytochrome oxidase bo3 (ubiquinol-8: 2.5 protons), encoded by WQ53_RS00800 or WQ53_RS00810 or WQ53_RS00815 or WQ53_RS00805 or WQ53_RS00850 or (WQ53_RS12475 and WQ53_RS12470).
- H+ [extracellular space] + Palmitate [extracellular space] <=> H+ [cytosol] + Palmitate [cytosol]. Hexadecanoate transport via proton symport, encoded by WQ53_RS08795.
- Phosphate [cytosol] + H+ [cytosol] => Phosphate [extracellular space] + H+ [extracellular space]. Inorganic phosphate transporter (EC 2.A.20.-.-), encoded by WQ53_RS13930.
- L-Alanine [extracellular space] + Na+ [extracellular space] <=> L-Alanine [cytosol] + Na+ [cytosol]. Alanine-Sodium symporter, encoded by WQ53_RS04790.
- Zn2+ [cytosol] + H+ [extracellular space] + K+ [extracellular space] <=> Zn2+ [extracellular space] + H+ [cytosol] + K+ [cytosol]. ZN2t4, encoded by WQ53_RS13125.
- H+ [cytosol] + Na+ [extracellular space] <=> H+ [extracellular space] + Na+ [cytosol]. Proton sodium antiport, encoded by WQ53_RS09335 or (WQ53_RS06385 and WQ53_RS09335).
- H+ [extracellular space] + Myristic acid [extracellular space] <=> H+ [cytosol] + Myristic acid [cytosol]. Tetradecanoate transport via proton symport, encoded by WQ53_RS08795.
- Co2+ [cytosol] <=> Co2+ [extracellular space]. cobalt transport in/out via permease (no H+), encoded by WQ53_RS12430.
- 2-Oxoglutarate [extracellular space] + H+ [extracellular space] <=> 2-Oxoglutarate [cytosol] + H+ [cytosol]. Transport of a-ketoglutarate, extracellular (EC 2.A.1.6.-), encoded by WQ53_RS09450.
- H+ [extracellular space] + K+ [extracellular space] + Cd2+ [cytosol] <=> H+ [cytosol] + K+ [cytosol] + Cd2+ [extracellular space]. cadminum transport out via antiport, encoded by WQ53_RS13125.
- H+ [extracellular space] + Nitrate [extracellular space] <=> H+ [cytosol] + Nitrate [cytosol]. nitrate transport in via proton symport, encoded by WQ53_RS05705.
- 0.5 O2 [cytosol] + 6 H+ [cytosol] + 2 Cytochrome c2+ [cytosol] <=> H2O [cytosol] + 4 H+ [extracellular space] + 2 Cytochrome c3+ [cytosol]. cytochrome-c oxidase (H+/e- = 2) (EC 1.9.3.1), encoded by WQ53_RS06935 and WQ53_RS00215 and WQ53_RS06930 and WQ53_RS00220 and WQ53_RS06920.
- O2 [extracellular space] <=> O2 [cytosol]. O2 transport via diffusion, no gene assigned.
- H+ [extracellular space] + ocdca [extracellular space] <=> H+ [cytosol] + ocdca [cytosol]. Octadecanoate transport via proton symport, encoded by WQ53_RS08795.
- CO2 [extracellular space] <=> CO2 [cytosol]. CO2 transporter via diffusion, no gene assigned.
- Cl- [extracellular space] => Cl- [cytosol]. chlorideion transport out via diffusion, no gene assigned.
- 4-Hydroxy-benzylalcohol [cytosol] => 4-Hydroxy-benzylalcohol [extracellular space]. transport of 4-hydroxybenzyl alcohol [extraorganism-cytosol](passive), no gene assigned.
- H2O [cytosol] + ATP [cytosol] + Cu2+ [extracellular space] => ADP [cytosol] + Phosphate [cytosol] + Cu2+ [cytosol] + H+ [cytosol]. Copper transport via ABC system, encoded by WQ53_RS10330 and WQ53_RS06035 and WQ53_RS11640.
- H2O [cytosol] + ATP [cytosol] + Cu2+ [cytosol] => ADP [cytosol] + Phosphate [cytosol] + Cu2+ [extracellular space] + H+ [cytosol]. Copper-transporting ATPase (EC 3.6.3.-, 3.6.3.4, 3.A.3.-.-), encoded by WQ53_RS10330 and WQ53_RS06035 and WQ53_RS11640.
- H2O [cytosol] + ATP [cytosol] + Mg [extracellular space] => ADP [cytosol] + Phosphate [cytosol] + H+ [cytosol] + Mg [cytosol]. Mg2+-importing ATPase (EC 3.6.3.2, 7.2.2.m), no gene assigned.
- Mg [cytosol] <=> Mg [extracellular space]. magnesium transport in/out via permease (no H+) (EC 1.A.35.-.-), encoded by WQ53_RS12430.

Genes: WQ53_RS07905, WQ53_RS10330, WQ53_RS11640, WQ53_RS13930, WQ53_RS13350, WQ53_RS06035, WQ53_RS01695, WQ53_RS01135, WQ53_RS07380, WQ53_RS00800, WQ53_RS00810, WQ53_RS00815, WQ53_RS00805, WQ53_RS00850, WQ53_RS12475, WQ53_RS12470, WQ53_RS08795, WQ53_RS04790, WQ53_RS13125, WQ53_RS09335, WQ53_RS06385, WQ53_RS12430, WQ53_RS09450, WQ53_RS05705, WQ53_RS06935, WQ53_RS00215, WQ53_RS06930, WQ53_RS00220, WQ53_RS06920

Subsystem: Transport